One subsystem of AGORA2 Bacillus cereus BAG4X2 1, a genome-scale metabolic model of Bacillus cereus BAG4X2 1, version 2.01: 24 reactions and 39 genes.

- L-aspartate + ATP → 4-Phospho-L-aspartate + ADP in the cytosol. aspartate kinase, irreversible, encoded by 1053187.3.1814.peg or 1053187.3.3765.peg.
- L-Aspartate 4-semialdehyde + NADP+ + phosphate ⇌ 4-Phospho-L-aspartate + H+ + NADPH in the cytosol. aspartate-semialdehyde dehydrogenase (EC 1.2.1.11), encoded by 1053187.3.1813_2.peg or 1053187.3.3184_2.peg.
- Choline + NAD+ → betaine aldehyde + H+ + NADH in the cytosol. choline dehydrogenase (EC 1.1.1.-, 1.1.1.1), encoded by IEA_RS14570 or IEA_RS16465 or IEA_RS06145 or WP_000643940.1 or WP_001158487.1 or WP_000645240.1 or WP_001215030.1.
- betaine aldehyde + H2O + NAD+ → glycine betaine + 2 H+ + NADH in the cytosol. betaine-aldehyde dehydrogenase (EC 1.2.1.8), encoded by IEA_RS20505 or IEA_RS11705.
- betaine aldehyde + H2O + NADP+ → glycine betaine + 2 H+ + NADPH in the cytosol. betaine-aldehyde dehydrogenase (EC 1.2.1.8), encoded by IEA_RS11705 or IEA_RS20505.
- Hydrogen sulfide + L-serine → L-cysteine + H2O in the cytosol. L-Serine hydro-lyase (adding homocysteine), encoded by IEA_RS06135.
- O2 + D-proline → 1-pyrroline-2-carboxylate + Hydrogen peroxide + H+ in the cytosol. pro-D[c]:oxygen oxidoreductase (deaminating) (EC 1.4.3.3), encoded by IEA_RS13725.
- L-serine + 5,6,7,8-Tetrahydrofolate ⇌ Glycine + H2O + 5,10-Methylenetetrahydrofolate in the cytosol. Glycine Hydroxymethyltransferase, Reversible (EC 2.1.2.1), encoded by 1053187.3.318.peg.
- Glycine + H+ + Lipoylprotein → S-Aminomethyldihydrolipoylprotein + CO2 in the cytosol. glycine-cleavage complex (EC 1.4.4.2), encoded by IEA_RS06920 or IEA_RS06915.
- S-Aminomethyldihydrolipoylprotein + 5,6,7,8-Tetrahydrofolate → Dihydrolipolprotein + 5,10-Methylenetetrahydrofolate + Ammonium in the cytosol. glycine cleavage complex (EC 2.1.2.10), encoded by (IEA_RS06910 and IEA_RS03125) or (IEA_RS24155 or WP_000088570.1).
- Dihydrolipolprotein + NAD+ → H+ + Lipoylprotein + NADH in the cytosol. glycine-cleavage complex (EC 1.8.1.4), encoded by (IEA_RS03125 and unknown gene) or (IEA_RS06915 and IEA_RS06920 and IEA_RS03125).
- Acetyl-CoA + Glycine → L-2-amino-3-oxobutanoic acid + CoA in the cytosol. glycine C-acetyltransferase irreversible, encoded by 1053187.3.5153_4.peg.
- H+ + 3-hydroxypyruvate + NADH ⇌ D-glycerate + NAD+ in the cytosol. glycerate dehydrogenase (EC 1.1.1.29), encoded by (IEA_RS03545 or IEA_RS20195) or (IEA_RS03545 or IEA_RS20195) or (IEA_RS20195 or IEA_RS03545).
- H+ + 3-hydroxypyruvate + NADPH ⇌ D-glycerate + NADP+ in the cytosol. Glycerate dehydrogenase (NADP) (EC 1.1.1.79, 1.1.1.81), encoded by (IEA_RS20195 or IEA_RS03545) or (IEA_RS20195 or IEA_RS03545).
- L-homoserine + NAD+ ⇌ L-Aspartate 4-semialdehyde + H+ + NADH in the cytosol. homoserine dehydrogenase (NADH) (EC 1.1.1.3), encoded by 1053187.3.233.peg or 1053187.3.3018.peg or 1053187.3.3594.peg.
- L-homoserine + NADP+ ⇌ L-Aspartate 4-semialdehyde + H+ + NADPH in the cytosol. homoserine dehydrogenase (NADPH) (EC 1.1.1.3), encoded by 1053187.3.233.peg or 1053187.3.3018.peg or 1053187.3.3594.peg.
- ATP + L-homoserine → ADP + H+ + O-phosphonato-L-homoserine(2-) in the cytosol. homoserine kinase (EC 2.7.1.39), encoded by 1053187.3.3592_6.peg.
- H2O + O-phosphonato-L-homoserine(2-) → phosphate + L-threonine in the cytosol. Threonine Synthase (EC 4.2.3.1), encoded by 1053187.3.3593.peg.
- NAD+ + L-threonine → L-2-amino-3-oxobutanoic acid + H+ + NADH in the cytosol. L-threonine dehydrogenase (EC 1.1.1.103), encoded by 1053187.3.5154.peg.
- L-threonine → 2-Oxobutanoate + Ammonium in the cytosol. L-Threonine Deaminase (EC 4.3.1.19), encoded by 1053187.3.3729_3.peg or 1053187.3.4971_1.peg.
- 3-Phospho-D-glycerate + NAD+ ⇌ 3-phosphonatooxypyruvate(3-) + H+ + NADH in the cytosol. 3-Phospho-D-glycerateNAD+ 2-oxidoreductase (EC 1.1.1.95), encoded by 1053187.3.2382.peg.
- 3-phosphonatooxypyruvate(3-) + L-glutamate → 2-Oxoglutarate + O-Phospho-L-serine in the cytosol. Phosphoserine Transaminase (EC 2.6.1.52), encoded by 1053187.3.2381_2.peg.
- H2O + O2 + Sarcosine → formaldehyde + Glycine + Hydrogen peroxide in the cytosol. sarcosine oxidase (EC 1.5.3.1), encoded by (IEA_RS13710 or IEA_RS13705) and unknown gene.
- D-serine → Ammonium + Pyruvate in the cytosol. d_Serine deaminase (EC 4.3.1.18), encoded by IEA_RS18695 or WP_000658443.1.

Subsystem: Glycine, serine, alanine, and threonine metabolism